AGORA2 Staphylococcus epidermidis NIHLM008: Biotin metabolism
Organism: Staphylococcus epidermidis NIHLM008
10 reactions and 12 genes.

1. 8-amino-7-oxononanoate synthase, EC 2.3.1.47
   L-alanine + proton + Pimeloyl-CoA <=> 8-Amino-7-oxononanoate + Carbon dioxide + Coenzyme A  (cytosol)

2. adenosylmethionine-8-amino-7-oxononanoate transaminase, EC 2.6.1.62
   8-Amino-7-oxononanoate + S-Adenosyl-L-methionine <=> S-Adenosyl-4-methylthio-2-oxobutanoate + 7,8-Diaminononanoate  (cytosol)
   Genes: 979217.3.1790.peg

3. dethiobiotin synthase, EC 6.3.3.3
   ATP + Carbon dioxide + 7,8-Diaminononanoate => ADP + Dethiobiotin + 3 proton + hydrogenphosphate  (cytosol)
   Genes: 979217.3.1791.peg

4. Biotin synthase, EC 2.8.1.6
   S-Adenosyl-L-methionine + Dethiobiotin + Sulfur => Biotin + 5-Deoxyadenosine + proton + L-methionine  (cytosol)
   Genes: 979217.3.1742.peg

5. Biotin-amide amidohydrolase
   Biotin amide + Water <=> Biotin + Ammonium  (cytosol)
   Genes: WP_001831544.1 or HMPREF9977_RS02655 or HMPREF9977_RS03155 or HMPREF9977_RS04005

6. Biotin-[Acetyl Coenzyme A-Carboxylase] Ligase, EC 6.2.1.11, 6.3.4.10, 6.3.4.11, 6.3.4.15, 6.3.4.9
   ATP + Biotin + proton => Biotinyl-5-AMP + Diphosphate  (cytosol)
   Genes: HMPREF9977_RS10105

7. biotin-[acetyl-CoA-carboxylase] ligase, irreversible, EC 6.2.1.11, 6.3.4.9, 6.3.4.10, 6.3.4.11, 6.3.4.15
   Biotinyl-5-AMP + Diphosphate => ATP + Biotin + proton  (cytosol)
   Genes: HMPREF9977_RS10105

8. Holocarboxylase Synthestase (Biotin Protein Ligase)
   Apocarboxylase (Lys residue) + Biotinyl-5-AMP => AMP + Holocarboxylase (biotin covalent bound to Lys residue of apoC) + proton  (cytosol)
   Genes: HMPREF9977_RS10105

9. biotin-carboxyl-carrier-protein:carbon-dioxide ligase (ADP-forming)
   Holocarboxylase (biotin covalent bound to Lys residue of apoC) + ATP + Bicarbonate => ADP + Carboxybiotin-carboxyl-carrier protein + proton + hydrogenphosphate  (cytosol)
   Genes: (HMPREF9977_RS09725 and unknown gene and HMPREF9977_RS09720 and HMPREF9977_RS09430) or WP_001831674.1

10. Biotinidase (Biotin), EC 3.5.1.12
   Biocytin + Water => Biotin + L-lysine  (cytosol)
   Genes: HMPREF9977_RS04005 or WP_001831544.1 or HMPREF9977_RS03155 or HMPREF9977_RS02655